One subsystem of Path2Models BMID000000142666, a genome-scale metabolic model of Helicobacter pylori HUP-B14: 1 reaction and 1 gene.
The model assigns no subsystems; reactions are grouped by the KEGG pathway of their KEGG reaction, so a group may be only a fragment of its pathway. Arrows are two-way because the pipeline did not curate directions.

1. Acetyl-CoA:acetyl-CoA C-acetyltransferase, EC 2.3.1.16, 2.3.1.9
   CoA + acetoacetyl-CoA(4-) <-> 2 acetyl-CoA(4-)  (intracellular)
   Genes: HPB14_03240

Subsystem: Lysine degradation